Cardiolipin Biosynthesis CL(22:5(7Z,10Z,13Z,16Z,19Z)/16:1(9Z)/18:4(6Z,9Z,12Z,15Z)/22:5(7Z,10Z,13Z,16Z,19Z)) (SMP0237018)

Organism: Homo sapiens
Category: Metabolite Pathway / Metabolic

Summary
Cardiolipin (CL) is an important component of the inner mitochondrial membrane where it constitutes about 20% of the total lipid composition. It is essential for the optimal function of numerous enzymes that are involved in mitochondrial energy metabolism (Wikipedia). Cardiolipin biosynthesis occurs mainly in the mitochondria, but there also exists an alternative synthesis route for CDP-diacylglycerol that takes place in the endoplasmic reticulum. This second route may supplement this pathway. All membrane-localized enzymes are coloured dark green in the image. First, dihydroxyacetone phosphate (or glycerone phosphate) from glycolysis is used by the cytosolic enzyme glycerol-3-phosphate dehydrogenase [NAD(+)] to synthesize sn-glycerol 3-phosphate. Second, the mitochondrial outer membrane enzyme glycerol-3-phosphate acyltransferase esterifies an acyl-group to the sn-1 position of sn-glycerol 3-phosphate to form 1-acyl-sn-glycerol 3-phosphate (lysophosphatidic acid or LPA). Third, the enzyme 1-acyl-sn-glycerol-3-phosphate acyltransferase converts LPA into phosphatidic acid (PA or 1,2-diacyl-sn-glycerol 3-phosphate) by esterifying an acyl-group to the sn-2 position of the glycerol backbone. PA is then transferred to the inner mitochondrial membrane to continue cardiolipin synthesis. Fourth, magnesium-dependent phosphatidate cytidylyltransferase catalyzes the conversion of PA into CDP-diacylglycerol. Fifth, CDP-diacylglycerol--glycerol-3-phosphate 3-phosphatidyltransferase synthesizes phosphatidylglycerophosphate (PGP). Sixth, phosphatidylglycerophosphatase and protein-tyrosine phosphatase dephosphorylates PGP to form phosphatidylglycerol (PG). Last, cardiolipin synthase catalyzes the synthesis of cardiolipin by transferring a phosphatidyl group from a second CDP-diacylglycerol to PG. It requires a divalent metal cation cofactor.

Reactions among these elements
1. Dihydroxyacetone phosphate + NADH => Glycerol 3-phosphate + NAD; catalysed by Glycerol-3-phosphate dehydrogenase [NAD(+)], cytoplasmic (GPD1)
2. Clupanodonoyl-CoA + Glycerol 3-phosphate => Coenzyme A + LysoPA(22:5(7Z,10Z,13Z,16Z,19Z)/0:0); catalysed by Glycerol-3-phosphate acyltransferase (GPAM)
3. LysoPA(22:5(7Z,10Z,13Z,16Z,19Z)/0:0) + Palmitoleyl-CoA => PA(22:5(7Z,10Z,13Z,16Z,19Z)/16:1(9Z)) + Coenzyme A; catalysed by 1-Acyl-sn-glycerol-3-phosphate acyltransferase epsilon (AGPAT5)
4. Cytidine triphosphate + PA(22:5(7Z,10Z,13Z,16Z,19Z)/16:1(9Z)) => Pyrophosphate + CDP-DG(22:5(7Z,10Z,13Z,16Z,19Z)/16:1(9Z)); catalysed by Phosphatidate cytidylyltransferase 2 (CDS2)
5. CDP-DG(22:5(7Z,10Z,13Z,16Z,19Z)/16:1(9Z)) + Glycerol 3-phosphate => PGP(22:5(7Z,10Z,13Z,16Z,19Z)/16:1(9Z)) + Cytidine monophosphate; catalysed by CDP-diacylglycerol--glycerol-3-phosphate 3-phosphatidyltransferase, mitochondrial (PGS1)

Proteins
Glycerol-3-phosphate dehydrogenase [NAD(+)], cytoplasmic (GPD1, P21695); 1-Acyl-sn-glycerol-3-phosphate acyltransferase epsilon (AGPAT5, Q9NUQ2); Phosphatidate cytidylyltransferase 2 (CDS2, O95674); CDP-diacylglycerol--glycerol-3-phosphate 3-phosphatidyltransferase, mitochondrial (PGS1, Q32NB8); Phosphatidylglycerophosphatase and protein-tyrosine phosphatase 1 (PTPMT1, Q8WUK0); Cardiolipin synthase (CRLS1, Q9UJA2); Glycerol-3-phosphate acyltransferase

Genes in the diagram
GPAM

Metabolites
CDP-DG(22:5(7Z,10Z,13Z,16Z,19Z)/16:1(9Z)); Clupanodonoyl-CoA; Coenzyme A; Cytidine monophosphate; Cytidine triphosphate; Dihydroxyacetone phosphate; Glycerol 3-phosphate; Hydrogen Ion; LysoPA(22:5(7Z,10Z,13Z,16Z,19Z)/0:0); NAD; NADH; PA(22:5(7Z,10Z,13Z,16Z,19Z)/16:1(9Z)); Palmitoleyl-CoA; PG(16:0/16:0); PGP(22:5(7Z,10Z,13Z,16Z,19Z)/16:1(9Z)); Phosphate; Pyrophosphate; Water

References
PMID 16678169, PMID 21173190, PMID 22409430, PMID 16460752, PMID 24549054, PMID 7772607, PMID 14702039, PMID 17974005